Organism: Homo sapiens
Category: Metabolite Pathway / Metabolic

Reactions and transport
1. NADH + Dihydroxyacetone phosphate + Hydrogen Ion => NAD + Glycerol 3-phosphate; catalyst: Glycerol-3-phosphate dehydrogenase [NAD(+)], cytoplasmic (GPD1)
2. Stearoyl-CoA + Glycerol 3-phosphate => Coenzyme A + LPA(18:0/0:0); catalyst: Glycerol-3-phosphate acyltransferase 1, mitochondrial (GPAM)
3. LPA(18:0/0:0) + Docosadienoyl-CoA => Coenzyme A + PA(18:0/22:2(13Z,16Z)); catalyst: 1-acyl-sn-glycerol-3-phosphate acyltransferase alpha (AGPAT1)
4. Water + PA(18:0/22:2(13Z,16Z)) => DG(18:0/22:2(13Z,16Z)/0:0) + Phosphate; catalyst: Phosphatidate phosphatase LPIN1 (LPIN1)
5. Oleoyl-CoA + DG(18:0/22:2(13Z,16Z)/0:0) => Coenzyme A + TG(18:0/22:2(13Z,16Z)/18:1(9Z)); catalyst: Diacylglycerol O-acyltransferase 1 (DGAT1)

Linked pathways
Glycolysis via Dihydroxyacetone phosphate

Proteins
Glycerol-3-phosphate acyltransferase 1, mitochondrial (GPAM, Q9HCL2); Glycerol-3-phosphate dehydrogenase [NAD(+)], cytoplasmic (GPD1, P21695); 1-acyl-sn-glycerol-3-phosphate acyltransferase alpha (AGPAT1, Q99943); Diacylglycerol O-acyltransferase 1 (DGAT1, O75907); Phosphatidate phosphatase LPIN1 (LPIN1, Q14693)

Metabolites
Coenzyme A; DG(18:0/22:2(13Z,16Z)/0:0); Dihydroxyacetone phosphate; Docosadienoyl-CoA; Glycerol 3-phosphate; Hydrogen Ion; LPA(18:0/0:0); NAD; NADH; Oleoyl-CoA; PA(18:0/22:2(13Z,16Z)); Phosphate; Stearoyl-CoA; TG(18:0/22:2(13Z,16Z)/18:1(9Z)); Water

Summary
A triglyceride (TG, triacylglycerol, TAG, or triacylglyceride) is an ester derived from glycerol and three fatty acids. Triglycerides are the main constituents of body fat in humans and other animals, as well as vegetable fat. They are also present in the blood to enable the bidirectional transference of adipose fat and blood glucose from the liver, and are a major component of human skin oils. (Wikipedia) De novo biosynthesis of triglycerides is also known as the phosphatidic acid pathway, and it is mainly associated with the liver and adipose tissue. All membrane-localized enzymes are coloured dark green in the image. First, dihydroxyacetone phosphate (or glycerone phosphate) from glycolysis is used by the cytosolic enzyme glycerol-3-phosphate dehydrogenase [NAD(+)] to synthesize sn-glycerol 3-phosphate. Second, the mitochondrial outer membrane enzyme glycerol-3-phosphate acyltransferase esterifies an acyl-group to the sn-1 position of sn-glycerol 3-phosphate to form 1-acyl-sn-glycerol 3-phosphate (lysophosphatidic acid or LPA). The next three steps are localized to the endoplasmic reticulum membrane. The enzyme 1-acyl-sn-glycerol-3-phosphate acyltransferase converts LPA into phosphatidic acid (1,2-diacyl-sn-glycerol 3-phosphate) by esterifying an acyl-group to the sn-2 position of the glycerol backbone. Next, magnesium-dependent phosphatidate phosphatase catalyzes the conversion of phosphatidic acid into diacylglycerol. Last, the enzyme diacylglycerol O-acyltransferase synthesizes triacylglycerol from diacylglycerol and a fatty acyl-CoA.

References
PMID 18238778, PMID 21873652, PMID 16214399, PMID 8944226, PMID 24549054, PMID 7772607, PMID 14702039, PMID 17974005

Pathway: De Novo Triacylglycerol Biosynthesis TG(18:0/22:2(13Z,16Z)/18:1(9Z)) (SMP0018654, PW019529)